One subsystem of model_1 (rafaefarrukh/BSc_Thesis), a genome-scale metabolic model of an organism or community that the file does not name: 4 reactions and 3 genes.
The model file names no subsystems; reactions are grouped by the subsystem or pathway that their identifiers have in BiGG, VMH, KEGG or MetaCyc, so a group may be only a fragment of its pathway.

1. 4 acetamidobutyrate deacetylase, EC 3.5.1.63
   4 Acetamidobutanoate + H2O -> 4-Aminobutanoate + Acetate  (cytosol)

2. Amidase, EC 3.5.1.4
   Acetamide + H2O -> Acetate + Ammonium  (cytosol)
   Genes: BHNFPM_01806

3. Choline dehydrogenase, EC 1.1.1.1
   Choline + NAD+ -> Betaine aldehyde + H+ + NADH  (cytosol)
   Genes: BHNFPM_00795

4. D amino acid oxidase, EC 1.4.3.19, 1.4.3.3
   D-Alanine + H2O + O2 -> Hydrogen peroxide + Ammonium + Pyruvate  (cytosol)
   Genes: BHNFPM_02428

Genes: BHNFPM_01806, BHNFPM_00795, BHNFPM_02428

Subsystem: Other Amino Acid Metabolism